Transport reactions in Homo sapiens (part 17 of 23)
Subsystem of blankName (saracardoso/Metabolic_Models), a genome-scale metabolic model of Homo sapiens. It holds 4034 reactions and 586 genes.

2934. Transport of ArgValCys, Extracellular (MAR10764)
   H+ [extracellular] + Arginyl-Valyl-Cysteine [extracellular] -> H+ [cytosol] + Arginyl-Valyl-Cysteine [cytosol]
   Genes: SLC15A1 or SLC15A2 Closed in the default model.

2935. Transport of ArgValTrp, Extracellular (MAR10765)
   H+ [extracellular] + Arginyl-Valyl-Tryptophan [extracellular] -> H+ [cytosol] + Arginyl-Valyl-Tryptophan [cytosol]
   Genes: SLC15A1 or SLC15A2 Closed in the default model.

2936. Transport of AsnAsnArg, Extracellular (MAR10766)
   H+ [extracellular] + Asparaginyl-Asparaginyl-Arginine [extracellular] -> H+ [cytosol] + Asparaginyl-Asparaginyl-Arginine [cytosol]
   Genes: SLC15A1 or SLC15A2 Closed in the default model.

2937. Transport of AsnCysCys, Extracellular (MAR10767)
   H+ [extracellular] + Asparaginyl-Cysteinyl-Cysteine [extracellular] -> H+ [cytosol] + Asparaginyl-Cysteinyl-Cysteine [cytosol]
   Genes: SLC15A1 or SLC15A2 Closed in the default model.

2938. Transport of AsnMetPro, Extracellular (MAR10768)
   H+ [extracellular] + Asparaginyl-Methionyl-Proline [extracellular] -> H+ [cytosol] + Asparaginyl-Methionyl-Proline [cytosol]
   Genes: SLC15A1 or SLC15A2 Closed in the default model.

2939. Transport of AsnPheAsp, Extracellular (MAR10769)
   H+ [extracellular] + Asparaginyl-Phenylalanyl-Aspartate [extracellular] -> H+ [cytosol] + Asparaginyl-Phenylalanyl-Aspartate [cytosol]
   Genes: SLC15A1 or SLC15A2 Closed in the default model.

2940. Transport of AsnPheCys, Extracellular (MAR10770)
   H+ [extracellular] + Asparaginyl-Phenylalanyl-Cysteine [extracellular] -> H+ [cytosol] + Asparaginyl-Phenylalanyl-Cysteine [cytosol]
   Genes: SLC15A1 or SLC15A2 Closed in the default model.

2941. Transport of AsntyrGly, Extracellular (MAR10771)
   H+ [extracellular] + Asparaginyl-Tyrosyl-Glycine [extracellular] -> H+ [cytosol] + Asparaginyl-Tyrosyl-Glycine [cytosol]
   Genes: SLC15A1 or SLC15A2 Closed in the default model.

2942. Transport of AsntyrPhe, Extracellular (MAR10772)
   H+ [extracellular] + Asparaginyl-Tyrosyl-Phenylalanine [extracellular] -> H+ [cytosol] + Asparaginyl-Tyrosyl-Phenylalanine [cytosol]
   Genes: SLC15A1 or SLC15A2 Closed in the default model.

2943. Transport of AsntyrThr, Extracellular (MAR10773)
   H+ [extracellular] + Asparaginyl-Tyrosyl-Threonine [extracellular] -> H+ [cytosol] + Asparaginyl-Tyrosyl-Threonine [cytosol]
   Genes: SLC15A1 or SLC15A2 Closed in the default model.

2944. Transport of AspAlaArg, Extracellular (MAR10774)
   H+ [extracellular] + Asparaginyl-Alanyl-Arginine [extracellular] -> H+ [cytosol] + Asparaginyl-Alanyl-Arginine [cytosol]
   Genes: SLC15A1 or SLC15A2 Closed in the default model.

2945. Transport of AspAsnGlu, Extracellular (MAR10775)
   H+ [extracellular] + Aspartyl-Asparaginyl-Glutamate [extracellular] -> H+ [cytosol] + Aspartyl-Asparaginyl-Glutamate [cytosol]
   Genes: SLC15A1 or SLC15A2 Closed in the default model.

2946. Transport of AspGlu, Extracellular (MAR10776)
   H+ [extracellular] + Aspartyl-Glutamate [extracellular] -> H+ [cytosol] + Aspartyl-Glutamate [cytosol]
   Genes: SLC15A1 or SLC15A2 Closed in the default model.

2947. Transport of AspGluPro, Extracellular (MAR10777)
   H+ [extracellular] + Aspartyl-Glutamyl-Proline [extracellular] -> H+ [cytosol] + Aspartyl-Glutamyl-Proline [cytosol]
   Genes: SLC15A1 or SLC15A2 Closed in the default model.

2948. Transport of AspGluTrp, Extracellular (MAR10778)
   H+ [extracellular] + Aspartyl-Glutamyl-Tryptophan [extracellular] -> H+ [cytosol] + Aspartyl-Glutamyl-Tryptophan [cytosol]
   Genes: SLC15A1 or SLC15A2 Closed in the default model.

2949. Transport of AspHisCys, Extracellular (MAR10779)
   H+ [extracellular] + Aspartyl-Histidyl-Cysteine [extracellular] -> H+ [cytosol] + Aspartyl-Histidyl-Cysteine [cytosol]
   Genes: SLC15A1 or SLC15A2 Closed in the default model.

2950. Transport of AspHisPro, Extracellular (MAR10780)
   H+ [extracellular] + Aspartyl-Histidyl-Proline [extracellular] -> H+ [cytosol] + Aspartyl-Histidyl-Proline [cytosol]
   Genes: SLC15A1 or SLC15A2 Closed in the default model.

2951. Transport of AspLysGlu, Extracellular (MAR10781)
   H+ [extracellular] + Aspartyl-Lysyl-Glutamate [extracellular] -> H+ [cytosol] + Aspartyl-Lysyl-Glutamate [cytosol]
   Genes: SLC15A1 or SLC15A2 Closed in the default model.

2952. Transport of AspLysHis, Extracellular (MAR10782)
   H+ [extracellular] + Aspartyl-Lysyl-Histidine [extracellular] -> H+ [cytosol] + Aspartyl-Lysyl-Histidine [cytosol]
   Genes: SLC15A1 or SLC15A2 Closed in the default model.

2953. Transport of AspMetAsp, Extracellular (MAR10783)
   H+ [extracellular] + Aspartyl-Methionyl-Aspartate [extracellular] -> H+ [cytosol] + Aspartyl-Methionyl-Aspartate [cytosol]
   Genes: SLC15A1 or SLC15A2 Closed in the default model.

2954. Transport of AspProLys, Extracellular (MAR10784)
   H+ [extracellular] + Aspartyl-Prolyl-Lysine [extracellular] -> H+ [cytosol] + Aspartyl-Prolyl-Lysine [cytosol]
   Genes: SLC15A1 or SLC15A2 Closed in the default model.

2955. Transport of AspValAsn, Extracellular (MAR10785)
   H+ [extracellular] + Aspartyl-Valyl-Asparagine [extracellular] -> H+ [cytosol] + Aspartyl-Valyl-Asparagine [cytosol]
   Genes: SLC15A1 or SLC15A2 Closed in the default model.

2956. Transport of CysAsnMet, Extracellular (MAR10786)
   H+ [extracellular] + Cystyl-Asparaginyl-Methionine [extracellular] -> H+ [cytosol] + Cystyl-Asparaginyl-Methionine [cytosol]
   Genes: SLC15A1 or SLC15A2 Closed in the default model.

2957. Transport of CysAspPhe, Extracellular (MAR10787)
   H+ [extracellular] + Cystyl-Aspartyl-Phenylalanine [extracellular] -> H+ [cytosol] + Cystyl-Aspartyl-Phenylalanine [cytosol]
   Genes: SLC15A1 or SLC15A2 Closed in the default model.

2958. Transport of CysCys, Extracellular (MAR10788)
   H+ [extracellular] + Cystyl-Cysteine [extracellular] -> H+ [cytosol] + Cystyl-Cysteine [cytosol]
   Genes: SLC15A1 or SLC15A2 Closed in the default model.

2959. Transport of CysGlnMet, Extracellular (MAR10789)
   H+ [extracellular] + Cystyl-Glutaminyl-Methionine [extracellular] -> H+ [cytosol] + Cystyl-Glutaminyl-Methionine [cytosol]
   Genes: SLC15A1 or SLC15A2 Closed in the default model.

2960. Transport of CysGluHis, Extracellular (MAR10790)
   H+ [extracellular] + Cystyl-Glutamyl-Histidine [extracellular] -> H+ [cytosol] + Cystyl-Glutamyl-Histidine [cytosol]
   Genes: SLC15A1 or SLC15A2 Closed in the default model.

2961. Transport of CysGluTrp, Extracellular (MAR10791)
   H+ [extracellular] + Cystyl-Glutamyl-Tryptophan [extracellular] -> H+ [cytosol] + Cystyl-Glutamyl-Tryptophan [cytosol]
   Genes: SLC15A1 or SLC15A2 Closed in the default model.

2962. Transport of CysLeuThr, Extracellular (MAR10792)
   H+ [extracellular] + Cystyl-Leucyl-Threonine [extracellular] -> H+ [cytosol] + Cystyl-Leucyl-Threonine [cytosol]
   Genes: SLC15A1 or SLC15A2 Closed in the default model.

2963. Transport of CysSerMet, Extracellular (MAR10793)
   H+ [extracellular] + Cystyl-Seryl-Methionine [extracellular] -> H+ [cytosol] + Cystyl-Seryl-Methionine [cytosol]
   Genes: SLC15A1 or SLC15A2 Closed in the default model.

2964. Transport of CystyrAsn, Extracellular (MAR10794)
   H+ [extracellular] + Cystyl-Tyrosyl-Asparagine [extracellular] -> H+ [cytosol] + Cystyl-Tyrosyl-Asparagine [cytosol]
   Genes: SLC15A1 or SLC15A2 Closed in the default model.

2965. Transport of GlnAsnGln, Extracellular (MAR10795)
   H+ [extracellular] + Glutaminyl-Asparaginyl-Glutamine [extracellular] -> H+ [cytosol] + Glutaminyl-Asparaginyl-Glutamine [cytosol]
   Genes: SLC15A1 or SLC15A2 Closed in the default model.

2966. Transport of GlnHisHis, Extracellular (MAR10796)
   H+ [extracellular] + Glutaminyl-Histidyl-Histidine [extracellular] -> H+ [cytosol] + Glutaminyl-Histidyl-Histidine [cytosol]
   Genes: SLC15A1 or SLC15A2 Closed in the default model.

2967. Transport of GlnHisLys, Extracellular (MAR10797)
   H+ [extracellular] + Glutaminyl-Histidyl-Lysine [extracellular] -> H+ [cytosol] + Glutaminyl-Histidyl-Lysine [cytosol]
   Genes: SLC15A1 or SLC15A2 Closed in the default model.

2968. Transport of GlnLysLys, Extracellular (MAR10798)
   H+ [extracellular] + Glutaminyl-Lysyl-Lysine [extracellular] -> H+ [cytosol] + Glutaminyl-Lysyl-Lysine [cytosol]
   Genes: SLC15A1 or SLC15A2 Closed in the default model.

2969. Transport of GlnLysTrp, Extracellular (MAR10799)
   H+ [extracellular] + Glutaminyl-Lysyl-Tryptophan [extracellular] -> H+ [cytosol] + Glutaminyl-Lysyl-Tryptophan [cytosol]
   Genes: SLC15A1 or SLC15A2 Closed in the default model.

2970. Transport of GlnProGlu, Extracellular (MAR10800)
   H+ [extracellular] + Glutaminyl-Prolyl-Glutamate [extracellular] -> H+ [cytosol] + Glutaminyl-Prolyl-Glutamate [cytosol]
   Genes: SLC15A1 or SLC15A2 Closed in the default model.

2971. Transport of GlnTrpGlu, Extracellular (MAR10801)
   H+ [extracellular] + Glutaminyl-Tryptophanyl-Glutamate [extracellular] -> H+ [cytosol] + Glutaminyl-Tryptophanyl-Glutamate [cytosol]
   Genes: SLC15A1 or SLC15A2 Closed in the default model.

2972. Transport of GlntyrLeu, Extracellular (MAR10802)
   H+ [extracellular] + Glutaminyl-Tyrosyl-Leucine [extracellular] -> H+ [cytosol] + Glutaminyl-Tyrosyl-Leucine [cytosol]
   Genes: SLC15A1 or SLC15A2 Closed in the default model.

2973. Transport of GluArgLeu, Extracellular (MAR10803)
   H+ [extracellular] + Glutaminyl-Arginyl-Leucine [extracellular] -> H+ [cytosol] + Glutaminyl-Arginyl-Leucine [cytosol]
   Genes: SLC15A1 or SLC15A2 Closed in the default model.

2974. Transport of GluAsnLeu, Extracellular (MAR10804)
   H+ [extracellular] + Glutaminyl-Asparaginyl-Leucine [extracellular] -> H+ [cytosol] + Glutaminyl-Asparaginyl-Leucine [cytosol]
   Genes: SLC15A1 or SLC15A2 Closed in the default model.

2975. Transport of GluGlu, Extracellular (MAR10805)
   H+ [extracellular] + Glutamyl-Glutamate [extracellular] -> H+ [cytosol] + Glutamyl-Glutamate [cytosol]
   Genes: SLC15A1 or SLC15A2 Closed in the default model.

2976. Transport of GluIleLys, Extracellular (MAR10806)
   H+ [extracellular] + Glutamyl-Isoleucyl-Lysine [extracellular] -> H+ [cytosol] + Glutamyl-Isoleucyl-Lysine [cytosol]
   Genes: SLC15A1 or SLC15A2 Closed in the default model.

2977. Transport of GluLeu, Extracellular (MAR10807)
   H+ [extracellular] + Glutamyl-Leucine [extracellular] -> H+ [cytosol] + Glutamyl-Leucine [cytosol]
   Genes: SLC15A1 or SLC15A2 Closed in the default model.

2978. Transport of GluMet, Extracellular (MAR10808)
   H+ [extracellular] + Glutamyl-Methionine [extracellular] -> H+ [cytosol] + Glutamyl-Methionine [cytosol]
   Genes: SLC15A1 or SLC15A2 Closed in the default model.

2979. Transport of GluMetHis, Extracellular (MAR10809)
   H+ [extracellular] + Glutamyl-Methioninyl-Histidine [extracellular] -> H+ [cytosol] + Glutamyl-Methioninyl-Histidine [cytosol]
   Genes: SLC15A1 or SLC15A2 Closed in the default model.

2980. Transport of GluThr, Extracellular (MAR10810)
   H+ [extracellular] + Glutamyl-Threonine [extracellular] -> H+ [cytosol] + Glutamyl-Threonine [cytosol]
   Genes: SLC15A1 or SLC15A2 Closed in the default model.

2981. Transport of GluThrLys, Extracellular (MAR10811)
   H+ [extracellular] + Glutamyl-Threonyl-Lysine [extracellular] -> H+ [cytosol] + Glutamyl-Threonyl-Lysine [cytosol]
   Genes: SLC15A1 or SLC15A2 Closed in the default model.

2982. Transport of GluTrpAla, Extracellular (MAR10812)
   H+ [extracellular] + Glutamyl-Tryptophanyl-Alanine [extracellular] -> H+ [cytosol] + Glutamyl-Tryptophanyl-Alanine [cytosol]
   Genes: SLC15A1 or SLC15A2 Closed in the default model.

2983. Transport of GlyHisAsn, Extracellular (MAR10813)
   H+ [extracellular] + Glycyl-Histidyl-Asparagine [extracellular] -> H+ [cytosol] + Glycyl-Histidyl-Asparagine [cytosol]
   Genes: SLC15A1 or SLC15A2 Closed in the default model.

2984. Transport of GlyHisLys, Extracellular (MAR10814)
   H+ [extracellular] + Glycyl-Histidyl-Lysine [extracellular] -> H+ [cytosol] + Glycyl-Histidyl-Lysine [cytosol]
   Genes: SLC15A1 or SLC15A2 Closed in the default model.

2985. Transport of GlyLysCys, Extracellular (MAR10815)
   H+ [extracellular] + Glycyl-Lysyl-Cysteine [extracellular] -> H+ [cytosol] + Glycyl-Lysyl-Cysteine [cytosol]
   Genes: SLC15A1 or SLC15A2 Closed in the default model.

2986. Transport of GlyLysPhe, Extracellular (MAR10816)
   H+ [extracellular] + Glycyl-Lysyl-Phenylalanine [extracellular] -> H+ [cytosol] + Glycyl-Lysyl-Phenylalanine [cytosol]
   Genes: SLC15A1 or SLC15A2 Closed in the default model.

2987. Transport of GlytyrLys, Extracellular (MAR10817)
   H+ [extracellular] + Glycyl-Tyrosyl-Lysine [extracellular] -> H+ [cytosol] + Glycyl-Tyrosyl-Lysine [cytosol]
   Genes: SLC15A1 or SLC15A2 Closed in the default model.

2988. Transport of GlyValHis, Extracellular (MAR10818)
   H+ [extracellular] + Glycyl-Valyl-Histidine [extracellular] -> H+ [cytosol] + Glycyl-Valyl-Histidine [cytosol]
   Genes: SLC15A1 or SLC15A2 Closed in the default model.

2989. Transport of HisArgCys, Extracellular (MAR10819)
   H+ [extracellular] + Histidyl-Arginyl-Cysteine [extracellular] -> H+ [cytosol] + Histidyl-Arginyl-Cysteine [cytosol]
   Genes: SLC15A1 or SLC15A2 Closed in the default model.

2990. Transport of HisArgSer, Extracellular (MAR10820)
   H+ [extracellular] + Histidyl-Arginyl-Serine [extracellular] -> H+ [cytosol] + Histidyl-Arginyl-Serine [cytosol]
   Genes: SLC15A1 or SLC15A2 Closed in the default model.

2991. Transport of HisAsp, Extracellular (MAR10821)
   H+ [extracellular] + Histidyl-Aspartate [extracellular] -> H+ [cytosol] + Histidyl-Aspartate [cytosol]
   Genes: SLC15A1 or SLC15A2 Closed in the default model.

2992. Transport of HisCysCys, Extracellular (MAR10822)
   H+ [extracellular] + Histidyl-Cystyl-Cysteine [extracellular] -> H+ [cytosol] + Histidyl-Cystyl-Cysteine [cytosol]
   Genes: SLC15A1 or SLC15A2 Closed in the default model.

2993. Transport of HisGlnAla, Extracellular (MAR10823)
   H+ [extracellular] + Histidyl-Glutaminyl-Alanine [extracellular] -> H+ [cytosol] + Histidyl-Glutaminyl-Alanine [cytosol]
   Genes: SLC15A1 or SLC15A2 Closed in the default model.

2994. Transport of HisGlu, Extracellular (MAR10824)
   H+ [extracellular] + Histidyl-Glutamate [extracellular] -> H+ [cytosol] + Histidyl-Glutamate [cytosol]
   Genes: SLC15A1 or SLC15A2 Closed in the default model.

2995. Transport of HisGluGln, Extracellular (MAR10825)
   H+ [extracellular] + Histidyl-Glutamyl-Glutamine [extracellular] -> H+ [cytosol] + Histidyl-Glutamyl-Glutamine [cytosol]
   Genes: SLC15A1 or SLC15A2 Closed in the default model.

2996. Transport of HisGlyLys, Extracellular (MAR10826)
   H+ [extracellular] + Histidyl-Lysyl-Lysine [extracellular] -> H+ [cytosol] + Histidyl-Lysyl-Lysine [cytosol]
   Genes: SLC15A1 or SLC15A2 Closed in the default model.

2997. Transport of HisHisLys, Extracellular (MAR10827)
   H+ [extracellular] + Histidyl-Histidyl-Lysine [extracellular] -> H+ [cytosol] + Histidyl-Histidyl-Lysine [cytosol]
   Genes: SLC15A1 or SLC15A2 Closed in the default model.

2998. Transport of HisLysAla, Extracellular (MAR10828)
   H+ [extracellular] + Histidyl-Lysyl-Alanine [extracellular] -> H+ [cytosol] + Histidyl-Lysyl-Alanine [cytosol]
   Genes: SLC15A1 or SLC15A2 Closed in the default model.

2999. Transport of HisLysGlu, Extracellular (MAR10829)
   H+ [extracellular] + Histidyl-Lysyl-Glutamate [extracellular] -> H+ [cytosol] + Histidyl-Lysyl-Glutamate [cytosol]
   Genes: SLC15A1 or SLC15A2 Closed in the default model.

3000. Transport of HisLysIle, Extracellular (MAR10830)
   H+ [extracellular] + Histidyl-Lysyl-Isoleucine [extracellular] -> H+ [cytosol] + Histidyl-Lysyl-Isoleucine [cytosol]
   Genes: SLC15A1 or SLC15A2 Closed in the default model.

3001. Transport of HisLysThr, Extracellular (MAR10831)
   H+ [extracellular] + Histidyl-Lysyl-Threonine [extracellular] -> H+ [cytosol] + Histidyl-Lysyl-Threonine [cytosol]
   Genes: SLC15A1 or SLC15A2 Closed in the default model.

3002. Transport of HisLysVal, Extracellular (MAR10832)
   H+ [extracellular] + Histidyl-Lysyl-Valine [extracellular] -> H+ [cytosol] + Histidyl-Lysyl-Valine [cytosol]
   Genes: SLC15A1 or SLC15A2 Closed in the default model.

3003. Transport of HisMet, Extracellular (MAR10833)
   H+ [extracellular] + Histidyl-Methionine [extracellular] -> H+ [cytosol] + Histidyl-Methionine [cytosol]
   Genes: SLC15A1 or SLC15A2 Closed in the default model.

3004. Transport of HisMetGln, Extracellular (MAR10834)
   H+ [extracellular] + Histidyl-Methionyl-Glutamine [extracellular] -> H+ [cytosol] + Histidyl-Methionyl-Glutamine [cytosol]
   Genes: SLC15A1 or SLC15A2 Closed in the default model.

3005. Transport of HisPheArg, Extracellular (MAR10835)
   H+ [extracellular] + Histidyl-Phenylalanyl-Arginine [extracellular] -> H+ [cytosol] + Histidyl-Phenylalanyl-Arginine [cytosol]
   Genes: SLC15A1 or SLC15A2 Closed in the default model.

3006. Transport of HisProLys, Extracellular (MAR10836)
   H+ [extracellular] + Histidyl-Prolyl-Lysine [extracellular] -> H+ [cytosol] + Histidyl-Prolyl-Lysine [cytosol]
   Genes: SLC15A1 or SLC15A2 Closed in the default model.

3007. Transport of HisTrpHis, Extracellular (MAR10837)
   H+ [extracellular] + Histidyl-Tryptophanyl-Histidine [extracellular] -> H+ [cytosol] + Histidyl-Tryptophanyl-Histidine [cytosol]
   Genes: SLC15A1 or SLC15A2 Closed in the default model.

3008. Transport of IleArgIle, Extracellular (MAR10838)
   H+ [extracellular] + Isoleucyl-Arginyl-Isoleucine [extracellular] -> H+ [cytosol] + Isoleucyl-Arginyl-Isoleucine [cytosol]
   Genes: SLC15A1 or SLC15A2 Closed in the default model.

3009. Transport of IleAsnHis, Extracellular (MAR10839)
   H+ [extracellular] + Isoleucyl-Asparaginyl-Histidine [extracellular] -> H+ [cytosol] + Isoleucyl-Asparaginyl-Histidine [cytosol]
   Genes: SLC15A1 or SLC15A2 Closed in the default model.

3010. Transport of IleAsp, Extracellular (MAR10840)
   H+ [extracellular] + Isolecyl-Aspartate [extracellular] -> H+ [cytosol] + Isolecyl-Aspartate [cytosol]
   Genes: SLC15A1 or SLC15A2 Closed in the default model.

3011. Transport of IleGlnGlu, Extracellular (MAR10841)
   H+ [extracellular] + Isolecyl-Glutaminyl-Glutamate [extracellular] -> H+ [cytosol] + Isolecyl-Glutaminyl-Glutamate [cytosol]
   Genes: SLC15A1 or SLC15A2 Closed in the default model.

3012. Transport of IleGlyArg, Extracellular (MAR10842)
   H+ [extracellular] + Isolecyl-Glycyl-Arginine [extracellular] -> H+ [cytosol] + Isolecyl-Glycyl-Arginine [cytosol]
   Genes: SLC15A1 or SLC15A2 Closed in the default model.

3013. Transport of IleProLys, Extracellular (MAR10843)
   H+ [extracellular] + Isolecyl-Prolyl-Lysine [extracellular] -> H+ [cytosol] + Isolecyl-Prolyl-Lysine [cytosol]
   Genes: SLC15A1 or SLC15A2 Closed in the default model.

3014. Transport of IleSerArg, Extracellular (MAR10844)
   H+ [extracellular] + Isolecyl-Seryl-Arginine [extracellular] -> H+ [cytosol] + Isolecyl-Seryl-Arginine [cytosol]
   Genes: SLC15A1 or SLC15A2 Closed in the default model.

3015. Transport of IleTrptyr, Extracellular (MAR10845)
   H+ [extracellular] + Isolecyl-Tryptophanyl-Tyrosine [extracellular] -> H+ [cytosol] + Isolecyl-Tryptophanyl-Tyrosine [cytosol]
   Genes: SLC15A1 or SLC15A2 Closed in the default model.

3016. Transport of LeuAlaArg, Extracellular (MAR10846)
   H+ [extracellular] + Leucyl-Alanyl-Arginine [extracellular] -> H+ [cytosol] + Leucyl-Alanyl-Arginine [cytosol]
   Genes: SLC15A1 or SLC15A2 Closed in the default model.

3017. Transport of LeuAsnAsp, Extracellular (MAR10847)
   H+ [extracellular] + Leucyl-Asparaginyl-Aspartate [extracellular] -> H+ [cytosol] + Leucyl-Asparaginyl-Aspartate [cytosol]
   Genes: SLC15A1 or SLC15A2 Closed in the default model.

3018. Transport of LeuAspLys, Extracellular (MAR10848)
   H+ [extracellular] + Leucyl-Aspartyl-Lysine [extracellular] -> H+ [cytosol] + Leucyl-Aspartyl-Lysine [cytosol]
   Genes: SLC15A1 or SLC15A2 Closed in the default model.

3019. Transport of LeuLeuTrp, Extracellular (MAR10849)
   H+ [extracellular] + Leucyl-Leucyl-Tryptophan [extracellular] -> H+ [cytosol] + Leucyl-Leucyl-Tryptophan [cytosol]
   Genes: SLC15A1 or SLC15A2 Closed in the default model.

3020. Transport of LeuPro, Extracellular (MAR10850)
   H+ [extracellular] + Leucyl-Proline [extracellular] -> H+ [cytosol] + Leucyl-Proline [cytosol]
   Genes: SLC15A1 or SLC15A2 Closed in the default model.

3021. Transport of LeuProArg, Extracellular (MAR10851)
   H+ [extracellular] + Leucyl-Prolyl-Arginine [extracellular] -> H+ [cytosol] + Leucyl-Prolyl-Arginine [cytosol]
   Genes: SLC15A1 or SLC15A2 Closed in the default model.

3022. Transport of LeuSerTrp, Extracellular (MAR10852)
   H+ [extracellular] + Leucyl-Seryl-Tryptophan [extracellular] -> H+ [cytosol] + Leucyl-Seryl-Tryptophan [cytosol]
   Genes: SLC15A1 or SLC15A2 Closed in the default model.

3023. Transport of LeuTrp, Extracellular (MAR10853)
   H+ [extracellular] + Leucyl-Tryptophan [extracellular] -> H+ [cytosol] + Leucyl-Tryptophan [cytosol]
   Genes: SLC15A1 or SLC15A2 Closed in the default model.

3024. Transport of LeuTrpArg, Extracellular (MAR10854)
   H+ [extracellular] + Leucyl-Tryptophanyl-Arginine [extracellular] -> H+ [cytosol] + Leucyl-Tryptophanyl-Arginine [cytosol]
   Genes: SLC15A1 or SLC15A2 Closed in the default model.

3025. Transport of Leutyrtyr, Extracellular (MAR10855)
   H+ [extracellular] + Leucyl-Tyrosyl-Tyrosine [extracellular] -> H+ [cytosol] + Leucyl-Tyrosyl-Tyrosine [cytosol]
   Genes: SLC15A1 or SLC15A2 Closed in the default model.

3026. Transport of LeuVal, Extracellular (MAR10856)
   H+ [extracellular] + Leucyl-Valine [extracellular] -> H+ [cytosol] + Leucyl-Valine [cytosol]
   Genes: SLC15A1 or SLC15A2 Closed in the default model.

3027. Transport of LysArgLeu, Extracellular (MAR10857)
   H+ [extracellular] + Lysyl-Arginyl-Leucine [extracellular] -> H+ [cytosol] + Lysyl-Arginyl-Leucine [cytosol]
   Genes: SLC15A1 or SLC15A2 Closed in the default model.

3028. Transport of LysCysHis, Extracellular (MAR10858)
   H+ [extracellular] + Lysyl-Cysteinyl-Histidine [extracellular] -> H+ [cytosol] + Lysyl-Cysteinyl-Histidine [cytosol]
   Genes: SLC15A1 or SLC15A2 Closed in the default model.

3029. Transport of LysGlnPhe, Extracellular (MAR10859)
   H+ [extracellular] + Lysyl-Glutaminyl-Phenylalanine [extracellular] -> H+ [cytosol] + Lysyl-Glutaminyl-Phenylalanine [cytosol]
   Genes: SLC15A1 or SLC15A2 Closed in the default model.

3030. Transport of LysGluGlu, Extracellular (MAR10860)
   H+ [extracellular] + Lysyl-Glutamyl-Glutamate [extracellular] -> H+ [cytosol] + Lysyl-Glutamyl-Glutamate [cytosol]
   Genes: SLC15A1 or SLC15A2 Closed in the default model.

3031. Transport of LysLysLys, Extracellular (MAR10861)
   H+ [extracellular] + Lysyl-Lysyl-Lysine [extracellular] -> H+ [cytosol] + Lysyl-Lysyl-Lysine [cytosol]
   Genes: SLC15A1 or SLC15A2 Closed in the default model.

3032. Transport of LysPheIle, Extracellular (MAR10862)
   H+ [extracellular] + Lysyl-Phenylalanyl-Isoleucine [extracellular] -> H+ [cytosol] + Lysyl-Phenylalanyl-Isoleucine [cytosol]
   Genes: SLC15A1 or SLC15A2 Closed in the default model.

3033. Transport of LysTrpArg, Extracellular (MAR10863)
   H+ [extracellular] + Lysyl-Tryptophanyl-Arginine [extracellular] -> H+ [cytosol] + Lysyl-Tryptophanyl-Arginine [cytosol]
   Genes: SLC15A1 or SLC15A2 Closed in the default model.

3034. Transport of LystyrIle, Extracellular (MAR10864)
   H+ [extracellular] + Lysyl-Tyrosyl-Isoleucine [extracellular] -> H+ [cytosol] + Lysyl-Tyrosyl-Isoleucine [cytosol]
   Genes: SLC15A1 or SLC15A2 Closed in the default model.

3035. Transport of LysValPhe, Extracellular (MAR10865)
   H+ [extracellular] + Lysyl-Valyl-Phenylalanine [extracellular] -> H+ [cytosol] + Lysyl-Valyl-Phenylalanine [cytosol]
   Genes: SLC15A1 or SLC15A2 Closed in the default model.

3036. Transport of LysValTrp, Extracellular (MAR10866)
   H+ [extracellular] + Lysyl-Valyl-Tryptophan [extracellular] -> H+ [cytosol] + Lysyl-Valyl-Tryptophan [cytosol]
   Genes: SLC15A1 or SLC15A2 Closed in the default model.

3037. Transport of MetArgLeu, Extracellular (MAR10867)
   H+ [extracellular] + Methionyl-Arginyl-Leucine [extracellular] -> H+ [cytosol] + Methionyl-Arginyl-Leucine [cytosol]
   Genes: SLC15A1 or SLC15A2 Closed in the default model.

3038. Transport of MetAsntyr, Extracellular (MAR10868)
   H+ [extracellular] + Methionyl-Asparaginyl-Tyrosine [extracellular] -> H+ [cytosol] + Methionyl-Asparaginyl-Tyrosine [cytosol]
   Genes: SLC15A1 or SLC15A2 Closed in the default model.

3039. Transport of MetGlntyr, Extracellular (MAR10869)
   H+ [extracellular] + Methionyl-Glutaminyl-Tyrosine [extracellular] -> H+ [cytosol] + Methionyl-Glutaminyl-Tyrosine [cytosol]
   Genes: SLC15A1 or SLC15A2 Closed in the default model.

3040. Transport of MetGlyArg, Extracellular (MAR10870)
   H+ [extracellular] + Methionyl-Glycyl-Arginine [extracellular] -> H+ [cytosol] + Methionyl-Glycyl-Arginine [cytosol]
   Genes: SLC15A1 or SLC15A2 Closed in the default model.

3041. Transport of MetHisLys, Extracellular (MAR10871)
   H+ [extracellular] + Methionyl-Histidyl-Lysine [extracellular] -> H+ [cytosol] + Methionyl-Histidyl-Lysine [cytosol]
   Genes: SLC15A1 or SLC15A2 Closed in the default model.

3042. Transport of MetMetIle, Extracellular (MAR10872)
   H+ [extracellular] + Methionyl-Methionyl-Isoleucine [extracellular] -> H+ [cytosol] + Methionyl-Methionyl-Isoleucine [cytosol]
   Genes: SLC15A1 or SLC15A2 Closed in the default model.

3043. Transport of MetPheArg, Extracellular (MAR10873)
   H+ [extracellular] + Methionyl-Phenylalanyl-Arginine [extracellular] -> H+ [cytosol] + Methionyl-Phenylalanyl-Arginine [cytosol]
   Genes: SLC15A1 or SLC15A2 Closed in the default model.

3044. Transport of MetTrpPhe, Extracellular (MAR10874)
   H+ [extracellular] + Methionyl-Tryptophanyl-Phenylalanine [extracellular] -> H+ [cytosol] + Methionyl-Tryptophanyl-Phenylalanine [cytosol]
   Genes: SLC15A1 or SLC15A2 Closed in the default model.

3045. Transport of PheAsnMet, Extracellular (MAR10875)
   H+ [extracellular] + Phenylalanyl-Asparaginyl-Methionine [extracellular] -> H+ [cytosol] + Phenylalanyl-Asparaginyl-Methionine [cytosol]
   Genes: SLC15A1 or SLC15A2 Closed in the default model.

3046. Transport of PheAsp, Extracellular (MAR10876)
   H+ [extracellular] + Phenylalanyl-Aspartate [extracellular] -> H+ [cytosol] + Phenylalanyl-Aspartate [cytosol]
   Genes: SLC15A1 or SLC15A2 Closed in the default model.

3047. Transport of PheGlnPhe, Extracellular (MAR10877)
   H+ [extracellular] + Phenylalanyl-Glutaminyl-Phenylalanine [extracellular] -> H+ [cytosol] + Phenylalanyl-Glutaminyl-Phenylalanine [cytosol]
   Genes: SLC15A1 or SLC15A2 Closed in the default model.

3048. Transport of PheLeu, Extracellular (MAR10878)
   H+ [extracellular] + Phenylalanyl-Leucine [extracellular] -> H+ [cytosol] + Phenylalanyl-Leucine [cytosol]
   Genes: SLC15A1 or SLC15A2 Closed in the default model.

3049. Transport of PheLeuAsp, Extracellular (MAR10879)
   H+ [extracellular] + Phenylalanyl-Leucyl-Aspartate [extracellular] -> H+ [cytosol] + Phenylalanyl-Leucyl-Aspartate [cytosol]
   Genes: SLC15A1 or SLC15A2 Closed in the default model.

3050. Transport of PheLeuHis, Extracellular (MAR10880)
   H+ [extracellular] + Phenylalanyl-Leucyl-Histidine [extracellular] -> H+ [cytosol] + Phenylalanyl-Leucyl-Histidine [cytosol]
   Genes: SLC15A1 or SLC15A2 Closed in the default model.

3051. Transport of PheLysAla, Extracellular (MAR10881)
   H+ [extracellular] + Phenylalanyl-Lysyl-Alanine [extracellular] -> H+ [cytosol] + Phenylalanyl-Lysyl-Alanine [cytosol]
   Genes: SLC15A1 or SLC15A2 Closed in the default model.

3052. Transport of PheLysPro, Extracellular (MAR10882)
   H+ [extracellular] + Phenylalanyl-Lysyl-Proline [extracellular] -> H+ [cytosol] + Phenylalanyl-Lysyl-Proline [cytosol]
   Genes: SLC15A1 or SLC15A2 Closed in the default model.

3053. Transport of PhePhe, Extracellular (MAR10883)
   H+ [extracellular] + Phenylalanyl-Phenylalanine [extracellular] -> H+ [cytosol] + Phenylalanyl-Phenylalanine [cytosol]
   Genes: SLC15A1 or SLC15A2 Closed in the default model.

3054. Transport of PhePheAsn, Extracellular (MAR10884)
   H+ [extracellular] + Phenylalanyl-Phenylalaninyl-Asparagine [extracellular] -> H+ [cytosol] + Phenylalanyl-Phenylalaninyl-Asparagine [cytosol]
   Genes: SLC15A1 or SLC15A2 Closed in the default model.

3055. Transport of PhePheThr, Extracellular (MAR10885)
   H+ [extracellular] + Phenylalanyl-Phenylalaninyl-Threonine [extracellular] -> H+ [cytosol] + Phenylalanyl-Phenylalaninyl-Threonine [cytosol]
   Genes: SLC15A1 or SLC15A2 Closed in the default model.

3056. Transport of PheProArg, Extracellular (MAR10886)
   H+ [extracellular] + Phenylalanyl-Prolyl-Arginine [extracellular] -> H+ [cytosol] + Phenylalanyl-Prolyl-Arginine [cytosol]
   Genes: SLC15A1 or SLC15A2 Closed in the default model.

3057. Transport of PheSerTrp, Extracellular (MAR10887)
   H+ [extracellular] + Phenylalanyl-Seryl-Tryptophan [extracellular] -> H+ [cytosol] + Phenylalanyl-Seryl-Tryptophan [cytosol]
   Genes: SLC15A1 or SLC15A2 Closed in the default model.

3058. Transport of PheThrLys, Extracellular (MAR10888)
   H+ [extracellular] + Phenylalanyl-Threonyl-Lysine [extracellular] -> H+ [cytosol] + Phenylalanyl-Threonyl-Lysine [cytosol]
   Genes: SLC15A1 or SLC15A2 Closed in the default model.

3059. Transport of PheTrpLeu, Extracellular (MAR10889)
   H+ [extracellular] + Phenylalanyl-Tryptophanyl-Leucine [extracellular] -> H+ [cytosol] + Phenylalanyl-Tryptophanyl-Leucine [cytosol]
   Genes: SLC15A1 or SLC15A2 Closed in the default model.

3060. Transport of Phetyr, Extracellular (MAR10890)
   H+ [extracellular] + Phenylalanyl-Tyrosine [extracellular] -> H+ [cytosol] + Phenylalanyl-Tyrosine [cytosol]
   Genes: SLC15A1 or SLC15A2 Closed in the default model.

3061. Transport of PhetyrGln, Extracellular (MAR10891)
   H+ [extracellular] + Phenylalanyl-Tyrosinyl-Glutamine [extracellular] -> H+ [cytosol] + Phenylalanyl-Tyrosinyl-Glutamine [cytosol]
   Genes: SLC15A1 or SLC15A2 Closed in the default model.

3062. Transport of PhetyrLys, Extracellular (MAR10892)
   H+ [extracellular] + Phenylalanyl-Tyrosinyl-Lysine [extracellular] -> H+ [cytosol] + Phenylalanyl-Tyrosinyl-Lysine [cytosol]
   Genes: SLC15A1 or SLC15A2 Closed in the default model.

3063. Transport of ProArgAsp, Extracellular (MAR10893)
   H+ [extracellular] + Prolyl-Arginyl-Aspartate [extracellular] -> H+ [cytosol] + Prolyl-Arginyl-Aspartate [cytosol]
   Genes: SLC15A1 or SLC15A2 Closed in the default model.

3064. Transport of ProArgCys, Extracellular (MAR10894)
   H+ [extracellular] + Prolyl-Arginyl-Cysteine [extracellular] -> H+ [cytosol] + Prolyl-Arginyl-Cysteine [cytosol]
   Genes: SLC15A1 or SLC15A2 Closed in the default model.

3065. Transport of ProAsnCys, Extracellular (MAR10895)
   H+ [extracellular] + Prolyl-Asparaginyl-Cysteine [extracellular] -> H+ [cytosol] + Prolyl-Asparaginyl-Cysteine [cytosol]
   Genes: SLC15A1 or SLC15A2 Closed in the default model.

3066. Transport of ProCys, Extracellular (MAR10896)
   H+ [extracellular] + Prolyl-Cysteine [extracellular] -> H+ [cytosol] + Prolyl-Cysteine [cytosol]
   Genes: SLC15A1 or SLC15A2 Closed in the default model.

3067. Transport of ProGlnPro, Extracellular (MAR10897)
   H+ [extracellular] + Prolyl-Glutaminyl-Proline [extracellular] -> H+ [cytosol] + Prolyl-Glutaminyl-Proline [cytosol]
   Genes: SLC15A1 or SLC15A2 Closed in the default model.

3068. Transport of ProGluLys, Extracellular (MAR10898)
   H+ [extracellular] + Prolyl-Glutamatsyl-Lysine [extracellular] -> H+ [cytosol] + Prolyl-Glutamatsyl-Lysine [cytosol]
   Genes: SLC15A1 or SLC15A2 Closed in the default model.

3069. Transport of ProHis, Extracellular (MAR10899)
   H+ [extracellular] + Prolyl-Histidine [extracellular] -> H+ [cytosol] + Prolyl-Histidine [cytosol]
   Genes: SLC15A1 or SLC15A2 Closed in the default model.

3070. Transport of ProHistyr, Extracellular (MAR10900)
   H+ [extracellular] + Prolyl-Histidyl-Tyrosine [extracellular] -> H+ [cytosol] + Prolyl-Histidyl-Tyrosine [cytosol]
   Genes: SLC15A1 or SLC15A2 Closed in the default model.

3071. Transport of ProLeuArg, Extracellular (MAR10901)
   H+ [extracellular] + Prolyl-Leucyl-Arginine [extracellular] -> H+ [cytosol] + Prolyl-Leucyl-Arginine [cytosol]
   Genes: SLC15A1 or SLC15A2 Closed in the default model.

3072. Transport of ProLysPro, Extracellular (MAR10902)
   H+ [extracellular] + Prolyl-Lysyl-Proline [extracellular] -> H+ [cytosol] + Prolyl-Lysyl-Proline [cytosol]
   Genes: SLC15A1 or SLC15A2 Closed in the default model.

3073. Transport of ProPhe, Extracellular (MAR10903)
   H+ [extracellular] + Prolyl-Phenylalanine [extracellular] -> H+ [cytosol] + Prolyl-Phenylalanine [cytosol]
   Genes: SLC15A1 or SLC15A2 Closed in the default model.

3074. Transport of ProProArg, Extracellular (MAR10904)
   H+ [extracellular] + Prolyl-Prolyl-Arginine [extracellular] -> H+ [cytosol] + Prolyl-Prolyl-Arginine [cytosol]
   Genes: SLC15A1 or SLC15A2 Closed in the default model.

3075. Transport of ProProPro, Extracellular (MAR10905)
   H+ [extracellular] + Prolyl-Prolyl-Proline [extracellular] -> H+ [cytosol] + Prolyl-Prolyl-Proline [cytosol]
   Genes: SLC15A1 or SLC15A2 Closed in the default model.

3076. Transport of ProTrpLys, Extracellular (MAR10906)
   H+ [extracellular] + Prolyl-Tryptophanyl-Lysine [extracellular] -> H+ [cytosol] + Prolyl-Tryptophanyl-Lysine [cytosol]
   Genes: SLC15A1 or SLC15A2 Closed in the default model.

3077. Transport of ProTrpThr, Extracellular (MAR10907)
   H+ [extracellular] + Prolyl-Tryptophanyl-Threonine [extracellular] -> H+ [cytosol] + Prolyl-Tryptophanyl-Threonine [cytosol]
   Genes: SLC15A1 or SLC15A2 Closed in the default model.

3078. Transport of ProValGln, Extracellular (MAR10908)
   H+ [extracellular] + Prolyl-Valyl-Glutamine [extracellular] -> H+ [cytosol] + Prolyl-Valyl-Glutamine [cytosol]
   Genes: SLC15A1 or SLC15A2 Closed in the default model.

3079. Transport of SerArgAla, Extracellular (MAR10909)
   H+ [extracellular] + Seryl-Arginyl-Alanine [extracellular] -> H+ [cytosol] + Seryl-Arginyl-Alanine [cytosol]
   Genes: SLC15A1 or SLC15A2 Closed in the default model.

3080. Transport of SerArgTrp, Extracellular (MAR10910)
   H+ [extracellular] + Seryl-Arginyl-Tryptophan [extracellular] -> H+ [cytosol] + Seryl-Arginyl-Tryptophan [cytosol]
   Genes: SLC15A1 or SLC15A2 Closed in the default model.

3081. Transport of SerCysArg, Extracellular (MAR10911)
   H+ [extracellular] + Seryl-Cysteinyl-Arginine [extracellular] -> H+ [cytosol] + Seryl-Cysteinyl-Arginine [cytosol]
   Genes: SLC15A1 or SLC15A2 Closed in the default model.

3082. Transport of SerGlyGlu, Extracellular (MAR10912)
   H+ [extracellular] + Seryl-Glycyl-Glutamate [extracellular] -> H+ [cytosol] + Seryl-Glycyl-Glutamate [cytosol]
   Genes: SLC15A1 or SLC15A2 Closed in the default model.

3083. Transport of SerLysHis, Extracellular (MAR10913)
   H+ [extracellular] + Seryl-Lysyl-Histidine [extracellular] -> H+ [cytosol] + Seryl-Lysyl-Histidine [cytosol]
   Genes: SLC15A1 or SLC15A2 Closed in the default model.

3084. Transport of SerPheLys, Extracellular (MAR10914)
   H+ [extracellular] + Seryl-Phenylalanyl-Lysine [extracellular] -> H+ [cytosol] + Seryl-Phenylalanyl-Lysine [cytosol]
   Genes: SLC15A1 or SLC15A2 Closed in the default model.

3085. Transport of SerTrpHis, Extracellular (MAR10915)
   H+ [extracellular] + Seryl-Tryptophanyl-Histidine [extracellular] -> H+ [cytosol] + Seryl-Tryptophanyl-Histidine [cytosol]
   Genes: SLC15A1 or SLC15A2 Closed in the default model.

3086. Transport of ThrArgtyr, Extracellular (MAR10916)
   H+ [extracellular] + Threonyl-Arginyl-Tyrosine [extracellular] -> H+ [cytosol] + Threonyl-Arginyl-Tyrosine [cytosol]
   Genes: SLC15A1 or SLC15A2 Closed in the default model.

3087. Transport of ThrAsntyr, Extracellular (MAR10917)
   H+ [extracellular] + Threonyl-Asparaginyl-Tyrosine [extracellular] -> H+ [cytosol] + Threonyl-Asparaginyl-Tyrosine [cytosol]
   Genes: SLC15A1 or SLC15A2 Closed in the default model.

3088. Transport of ThrGlnGlu, Extracellular (MAR10918)
   H+ [extracellular] + Threonyl-Glutaminyl-Glutamate [extracellular] -> H+ [cytosol] + Threonyl-Glutaminyl-Glutamate [cytosol]
   Genes: SLC15A1 or SLC15A2 Closed in the default model.

3089. Transport of ThrGlntyr, Extracellular (MAR10919)
   H+ [extracellular] + Threonyl-Glutaminyl-Tyrosine [extracellular] -> H+ [cytosol] + Threonyl-Glutaminyl-Tyrosine [cytosol]
   Genes: SLC15A1 or SLC15A2 Closed in the default model.

3090. Transport of ThrHisHis, Extracellular (MAR10920)
   H+ [extracellular] + Threonyl-Histidinyl-Histidine [extracellular] -> H+ [cytosol] + Threonyl-Histidinyl-Histidine [cytosol]
   Genes: SLC15A1 or SLC15A2 Closed in the default model.